Path2Models BMID000000141227: D-Glutamine and D-glutamate metabolism
Organism: Coxiella burnetii (strain CbuG_Q212)
6 reactions and 15 genes.
The model assigns no subsystems; reactions are grouped by the KEGG pathway of their KEGG reaction, so a group may be only a fragment of its pathway. Arrows are two-way because the pipeline did not curate directions.

reaction | equation | compartment | EC | gene rule | PMID
MNXR5205_i: UDP-N-acetylmuramoyl-L-alanine:D-glutamate ligase(ADP-forming) | H(+) + ADP + phosphate + UDP-N-acetylmuramoyl-L-alanyl-D-glutamate(4-) <=> UDP-N-acetylmuramoyl-L-alaninate(3-) + ATP + D-glutamate | intracellular | 6.3.2.9 | CbuG_1884 or MetaCyc_GC8S_1879_MONOMER | -
MNXR31606_i: glutamate racemase | L-glutamate <=> D-glutamate | intracellular | 5.1.1.3 | CbuG_1707 or MetaCyc_GC8S_1703_MONOMER | -
MNXR55986_i: UDP-N-acetylmuramate:L-alanine ligase (ADP-forming) | H(+) + UDP-N-acetylmuramoyl-L-alaninate(3-) + ADP + phosphate <=> ATP + L-alanine zwitterion + UDP-N-acetyl-alpha-D-muramate | intracellular | 6.3.2.8 | CbuG_1880 or MetaCyc_GC8S_1875_MONOMER | -
MNXR32746_i: L-Glutamine amidohydrolase | H2O + L-glutamine zwitterion <=> NH4(+) + L-glutamate | intracellular | 1.4.1.13, 1.4.7.1, 3.5.1.2, 3.5.1.38, 4.3.3.6, 6.3.5.4, 6.3.5.5 | CbuG_1510 or MetaCyc_GC8S_1159_MONOMER or MetaCyc_GC8S_723_MONOMER or MetaCyc_GC8S_724_MONOMER or MetaCyc_GC8S_804_MONOMER or MetaCyc_GC8S_1168_MONOMER | -
MNXR32818_i: L-glutamate:NAD+ oxidoreductase (deaminating) | H2O + NAD(+) + L-glutamate <=> H(+) + NADH(2-) + NH4(+) + 2-oxoglutarate | intracellular | 1.4.1.2, 1.4.1.3, 1.4.1.4 | CbuG_0784 or CbuG_1477 or MetaCyc_GC8S_782_MONOMER | -
MNXR33333_i: L-Glutamate:NADP+ oxidoreductase (deaminating) | H2O + NADP(+) + L-glutamate <=> H(+) + NH4(+) + 2-oxoglutarate + NADPH | intracellular | 1.4.1.13, 1.4.1.2, 1.4.1.3, 1.4.1.4 | CbuG_0784 or CbuG_1477 | -